One subsystem of AGORA2 Streptococcus agalactiae FSL S3 603, a genome-scale metabolic model of Streptococcus agalactiae FSL S3 603, version 2.01: 120 reactions and 9 genes.

- 10-methyl-undecanoyl-ACP + H+ + Malonyl-[acyl-carrier protein] → 12-methyl-3-oxo-tridecanoyl-ACP + acyl carrier protein + CO2 in the cytosol. 10-methyl-undecanoyl-ACPmalonyl-[acyl-carrier-protein] C-acyltransferase (decarboxylating) (EC 2.3.1.41), encoded by SAG0030_RS116095 and (SAG0030_RS122885 or SAG0030_RS116120).
- 12-methyl-3-oxo-tridecanoyl-ACP + H+ + NADPH ⇌ 12-methyl-3-hydroxy-tridecanoyl-ACP + NADP+ in the cytosol. 12-methyl-3-oxo-tridecanoyl-ACPNADP+ oxidoreductase (EC 1.1.1.100), encoded by SAG0030_RS116115 or SAG0030_RS121535.
- 12-methyl-tridecanoyl-ACP + H+ + Malonyl-[acyl-carrier protein] → 14-methyl-3-oxo-pentadecanoyl-ACP + acyl carrier protein + CO2 in the cytosol. 12-methyl-tridecanoyl-ACPmalonyl-[acyl-carrier-protein] C-acyltransferase (decarboxylating) (EC 2.3.1.41), encoded by (SAG0030_RS116120 or SAG0030_RS122885) and SAG0030_RS116095.
- 14-methyl-3-oxo-pentadecanoyl-ACP + H+ + NADPH ⇌ 14-methyl-3-hydroxy-pentadecanoyl-ACP + NADP+ in the cytosol. 14-methyl-3-oxo-pentadecanoyl-ACPNADP+ oxidoreductase (EC 1.1.1.100), encoded by SAG0030_RS121535 or SAG0030_RS116115.
- 2-methylpropionyl-ACP,isobutyryl-ACP + H+ + Malonyl-[acyl-carrier protein] → 4-methyl-3-oxo-pentanoyl-ACP + acyl carrier protein + CO2 in the cytosol. 2-methylpropionyl-ACPmalonyl-[acyl-carrier-protein] C-acyltransferase (decarboxylating) (EC 2.3.1.41), encoded by (SAG0030_RS122885 or SAG0030_RS116120) and SAG0030_RS116095.
- 4-methyl-3-oxo-pentanoyl-ACP + H+ + NADPH ⇌ 4-methyl-3-hydroxy-pentanoyl-ACP + NADP+ in the cytosol. 4-methyl-3-oxo-pentanoyl-ACPNADP+ oxidoreductase (EC 1.1.1.100), encoded by SAG0030_RS116115 or SAG0030_RS121535.
- 3-methylbutanoyl-ACP,isovaleryl-ACP + H+ + Malonyl-[acyl-carrier protein] → 5-methyl-3-oxo-hexanoyl-ACP + acyl carrier protein + CO2 in the cytosol. 3-methylbutanoyl-ACPmalonyl-[acyl-carrier-protein] C-acyltransferase (decarboxylating) (EC 2.3.1.41), encoded by (SAG0030_RS122885 or SAG0030_RS116120) and SAG0030_RS116095.
- 5-methyl-3-oxo-hexanoyl-ACP + H+ + NADPH ⇌ 5-methyl-3-hydroxy-hexanoyl-ACP + NADP+ in the cytosol. 5-methyl-3-oxo-hexanoyl-ACPNADP+ oxidoreductase (EC 1.1.1.100), encoded by SAG0030_RS121535 or SAG0030_RS116115.
- 5-methyl-3-hydroxy-hexanoyl-ACP → 5-methyl-trans-hex-2-enoyl-ACP + H2O in the cytosol. 5-methyl-3-hydroxy-hexanoyl-ACP hydro-lyase (EC 4.2.1.59), no gene assigned.
- 5-methyl-trans-hex-2-enoyl-ACP + H+ + NADH → 5-methyl-hexanoyl-ACP + NAD+ in the cytosol. 5-methyl-trans-hex-2-enoyl-ACPNAD+ oxidoreductase (A-specific) (EC 1.3.1.9), no gene assigned.
- 5-methyl-hexanoyl-ACP + H+ + Malonyl-[acyl-carrier protein] → 7-methyl-3-oxo-octanoyl-ACP + acyl carrier protein + CO2 in the cytosol. 5-methyl-hexanoyl-ACPmalonyl-[acyl-carrier-protein] C-acyltransferase (decarboxylating) (EC 2.3.1.41), encoded by (SAG0030_RS116120 or SAG0030_RS122885) and SAG0030_RS116095.
- 7-methyl-3-oxo-octanoyl-ACP + H+ + NADPH ⇌ 7-methyl-3-hydroxy-octanoyl-ACP + NADP+ in the cytosol. 7-methyl-3-oxo-octanoyl-ACPNADP+ oxidoreductase (EC 1.1.1.100), encoded by SAG0030_RS116115 or SAG0030_RS121535.
- 7-methyl-3-hydroxy-octanoyl-ACP → 7-methyl-trans-oct-2-enoyl-ACP + H2O in the cytosol. 7-methyl-3-hydroxy-octanoyl-ACP hydro-lyase (EC 4.2.1.59), no gene assigned.
- 7-methyl-trans-oct-2-enoyl-ACP + H+ + NADH → 7-methyl-octanoyl-ACP + NAD+ in the cytosol. 7-methyl-trans-oct-2-enoyl-ACPNAD+ oxidoreductase (A-specific) (EC 1.3.1.9), no gene assigned.
- 7-methyl-octanoyl-ACP + H+ + Malonyl-[acyl-carrier protein] → 9-methyl-3-oxo-decanoyl-ACP + acyl carrier protein + CO2 in the cytosol. 7-methyl-octanoyl-ACPmalonyl-[acyl-carrier-protein] C-acyltransferase (decarboxylating) (EC 2.3.1.41), encoded by SAG0030_RS116095 and (SAG0030_RS122885 or SAG0030_RS116120).
- 9-methyl-3-oxo-decanoyl-ACP + H+ + NADPH ⇌ 9-methyl-3-hydroxy-decanoyl-ACP + NADP+ in the cytosol. 9-methyl-3-oxo-decanoyl-ACPNADP+ oxidoreductase (EC 1.1.1.100), encoded by SAG0030_RS121535 or SAG0030_RS116115.
- 9-methyl-3-hydroxy-decanoyl-ACP → 9-methyl-trans-dec-2-enoyl-ACP + H2O in the cytosol. 9-methyl-3-hydroxy-decanoyl-ACP hydro-lyase (EC 4.2.1.59), no gene assigned.
- 9-methyl-trans-dec-2-enoyl-ACP + H+ + NADH → 9-methyl-decanoyl-ACP + NAD+ in the cytosol. 9-methyl-trans-dec-2-enoyl-ACPNAD+ oxidoreductase (A-specific) (EC 1.3.1.9), no gene assigned.
- 9-methyl-decanoyl-ACP + H+ + Malonyl-[acyl-carrier protein] → 11-methyl-3-oxo-dodecanoyl-ACP + acyl carrier protein + CO2 in the cytosol. 9-methyl-decanoyl-ACPmalonyl-[acyl-carrier-protein] C-acyltransferase (decarboxylating) (EC 2.3.1.41), encoded by (SAG0030_RS122885 or SAG0030_RS116120) and SAG0030_RS116095.
- 11-methyl-3-oxo-dodecanoyl-ACP + H+ + NADPH ⇌ 11-methyl-3-hydroxy-dodecanoyl-ACP + NADP+ in the cytosol. 11-methyl-3-oxo-dodecanoyl-ACPNADP+ oxidoreductase (EC 1.1.1.100), encoded by SAG0030_RS121535 or SAG0030_RS116115.
- 11-methyl-3-hydroxy-dodecanoyl-ACP → 11-methyl-trans-dodec-2-enoyl-ACP + H2O in the cytosol. 11-methyl-3-hydroxy-dodecanoyl-ACP hydro-lyase (EC 4.2.1.59), no gene assigned.
- 11-methyl-trans-dodec-2-enoyl-ACP + H+ + NADH → 11-methyl-dodecanoyl-ACP + NAD+ in the cytosol. 11-methyl-trans-dodec-2-enoyl-ACPNAD+ oxidoreductase (A-specific) (EC 1.3.1.9), no gene assigned.
- 11-methyl-dodecanoyl-ACP + H+ + Malonyl-[acyl-carrier protein] → 13-methyl-3-oxo-tetra-decanoyl-ACP + acyl carrier protein + CO2 in the cytosol. 11-methyl-dodecanoyl-ACPmalonyl-[acyl-carrier-protein] C-acyltransferase (decarboxylating) (EC 2.3.1.41), encoded by (SAG0030_RS122885 or SAG0030_RS116120) and SAG0030_RS116095.
- 13-methyl-3-oxo-tetra-decanoyl-ACP + H+ + NADPH ⇌ 13-methyl-3-hydroxy-tetra-decanoyl-ACP + NADP+ in the cytosol. 13-methyl-3-oxo-tetra-decanoyl-ACPNADP+ oxidoreductase (EC 1.1.1.100), encoded by SAG0030_RS121535 or SAG0030_RS116115.
- 13-methyl-3-hydroxy-tetra-decanoyl-ACP → 13-methyl-trans-tetra-dec-2-enoyl-ACP + H2O in the cytosol. 13-methyl-3-hydroxy-tetra-decanoyl-ACP hydro-lyase (EC 4.2.1.59), no gene assigned.
- 13-methyl-trans-tetra-dec-2-enoyl-ACP + H+ + NADH → 13-methyl-tetra-decanoyl-ACP + NAD+ in the cytosol. 13-methyl-trans-tetra-dec-2-enoyl-ACPNAD+ oxidoreductase (A-specific) (EC 1.3.1.9), no gene assigned.
- 13-methyl-tetra-decanoyl-ACP + H+ + Malonyl-[acyl-carrier protein] → 15-methyl-3-oxo-hexa-decanoyl-ACP + acyl carrier protein + CO2 in the cytosol. 13-methyl-tetra-decanoyl-ACPmalonyl-[acyl-carrier-protein] C-acyltransferase (decarboxylating) (EC 2.3.1.41), encoded by (SAG0030_RS116120 or SAG0030_RS122885) and SAG0030_RS116095.
- 15-methyl-3-oxo-hexa-decanoyl-ACP + H+ + NADPH ⇌ 15-methyl-3-hydroxy-hexa-decanoyl-ACP + NADP+ in the cytosol. 15-methyl-3-oxo-hexa-decanoyl-ACPNADP+ oxidoreductase (EC 1.1.1.100), encoded by SAG0030_RS116115 or SAG0030_RS121535.
- 15-methyl-3-hydroxy-hexa-decanoyl-ACP → 15-methyl-trans-hexa-dec-2-enoyl-ACP + H2O in the cytosol. 15-methyl-3-hydroxy-hexa-decanoyl-ACP hydro-lyase (EC 4.2.1.59), no gene assigned.
- 15-methyl-trans-hexa-dec-2-enoyl-ACP + H+ + NADH → 15-methyl-hexa-decanoyl-ACP + NAD+ in the cytosol. 15-methyl-trans-hexa-dec-2-enoyl-ACPNAD+ oxidoreductase (A-specific) (EC 1.3.1.9), no gene assigned.
- 2-methylbutanoyl-ACP,2-methylbutyryl-ACP + H+ + Malonyl-[acyl-carrier protein] → 4-methyl-3-oxo-hexanoyl-ACP + acyl carrier protein + CO2 in the cytosol. 4-methyl-3-oxo-hexanoyl-ACPmalonyl-[acyl-carrier-protein] C-acyltransferase (decarboxylating) (EC 2.3.1.41), encoded by (SAG0030_RS122885 or SAG0030_RS116120) and SAG0030_RS116095.
- 4-methyl-3-oxo-hexanoyl-ACP + H+ + NADPH ⇌ 4-methyl-3-hydroxy-hexanoyl-ACP + NADP+ in the cytosol. 4-methyl-3-oxo-hexanoyl-ACPNADP+ oxidoreductase (EC 1.1.1.100), encoded by SAG0030_RS121535 or SAG0030_RS116115.
- 4-methyl-3-hydroxy-hexanoyl-ACP → 4-methyl-trans-hex-2-enoyl-ACP + H2O in the cytosol. 4-methyl-3-hydroxy-hexanoyl-ACP hydro-lyase (EC 4.2.1.59), no gene assigned.
- 4-methyl-trans-hex-2-enoyl-ACP + H+ + NADH → 4-methyl-hexanoyl-ACP + NAD+ in the cytosol. 4-methyl-trans-hex-2-enoyl-ACPNAD+ oxidoreductase (A-specific) (EC 1.3.1.9), no gene assigned.
- 4-methyl-hexanoyl-ACP + H+ + Malonyl-[acyl-carrier protein] → 6-methyl-3-oxo-octanoyl-ACP + acyl carrier protein + CO2 in the cytosol. 4-methyl-hexanoyl-ACPmalonyl-[acyl-carrier-protein] C-acyltransferase (decarboxylating) (EC 2.3.1.41), encoded by SAG0030_RS116095 and (SAG0030_RS122885 or SAG0030_RS116120).
- 6-methyl-3-oxo-octanoyl-ACP + H+ + NADPH ⇌ 6-methyl-3-hydroxy-octanoyl-ACP + NADP+ in the cytosol. 6-methyl-3-oxo-octanoyl-ACPNADP+ oxidoreductase (EC 1.1.1.100), encoded by SAG0030_RS121535 or SAG0030_RS116115.
- 6-methyl-3-hydroxy-octanoyl-ACP → 6-methyl-trans-oct-2-enoyl-ACP + H2O in the cytosol. 6-methyl-3-hydroxy-octanoyl-ACP hydro-lyase (EC 4.2.1.59), no gene assigned.
- 6-methyl-trans-oct-2-enoyl-ACP + H+ + NADH → 6-methyl-octanoyl-ACP + NAD+ in the cytosol. 6-methyl-trans-oct-2-enoyl-ACPNAD+ oxidoreductase (A-specific) (EC 1.3.1.9), no gene assigned.
- 6-methyl-octanoyl-ACP + H+ + Malonyl-[acyl-carrier protein] → 8-methyl-3-oxo-decanoyl-ACP + acyl carrier protein + CO2 in the cytosol. 6-methyl-octanoyl-ACPmalonyl-[acyl-carrier-protein] C-acyltransferase (decarboxylating) (EC 2.3.1.41), encoded by SAG0030_RS116095 and (SAG0030_RS122885 or SAG0030_RS116120).
- 8-methyl-3-oxo-decanoyl-ACP + H+ + NADPH ⇌ 8-methyl-3-hydroxy-decanoyl-ACP + NADP+ in the cytosol. 8-methyl-3-oxo-decanoyl-ACPNADP+ oxidoreductase (EC 1.1.1.100), encoded by SAG0030_RS116115 or SAG0030_RS121535.
- 8-methyl-3-hydroxy-decanoyl-ACP → 8-methyl-trans-dec-2-enoyl-ACP + H2O in the cytosol. 8-methyl-3-hydroxy-decanoyl-ACP hydro-lyase (EC 4.2.1.59), no gene assigned.
- 8-methyl-trans-dec-2-enoyl-ACP + H+ + NADH → 8-methyl-decanoyl-ACP + NAD+ in the cytosol. 8-methyl-trans-dec-2-enoyl-ACPNAD+ oxidoreductase (A-specific) (EC 1.3.1.9), no gene assigned.
- 8-methyl-decanoyl-ACP + H+ + Malonyl-[acyl-carrier protein] → 10-methyl-3-oxo-dodecanoyl-ACP + acyl carrier protein + CO2 in the cytosol. 8-methyl-decanoyl-ACPmalonyl-[acyl-carrier-protein] C-acyltransferase (decarboxylating) (EC 2.3.1.41), encoded by SAG0030_RS116095 and (SAG0030_RS122885 or SAG0030_RS116120).
- 10-methyl-3-oxo-dodecanoyl-ACP + H+ + NADPH ⇌ 10-methyl-3-hydroxy-dodecanoyl-ACP + NADP+ in the cytosol. 10-methyl-3-oxo-dodecanoyl-ACPNADP+ oxidoreductase (EC 1.1.1.100), encoded by SAG0030_RS116115 or SAG0030_RS121535.
- 10-methyl-3-hydroxy-dodecanoyl-ACP → 10-methyl-trans-dodec-2-enoyl-ACP + H2O in the cytosol. 10-methyl-3-hydroxy-dodecanoyl-ACP hydro-lyase (EC 4.2.1.59), no gene assigned.
- 10-methyl-trans-dodec-2-enoyl-ACP + H+ + NADH → 10-methyl-dodecanoyl-ACP + NAD+ in the cytosol. 10-methyl-trans-dodec-2-enoyl-ACPNAD+ oxidoreductase (A-specific) (EC 1.3.1.9), no gene assigned.
- 10-methyl-dodecanoyl-ACP + H+ + Malonyl-[acyl-carrier protein] → 12-methyl-3-oxo-tetra-decanoyl-ACP + acyl carrier protein + CO2 in the cytosol. 10-methyl-dodecanoyl-ACPmalonyl-[acyl-carrier-protein] C-acyltransferase (decarboxylating) (EC 2.3.1.41), encoded by (SAG0030_RS122885 or SAG0030_RS116120) and SAG0030_RS116095.
- 12-methyl-3-oxo-tetra-decanoyl-ACP + H+ + NADPH ⇌ 12-methyl-3-hydroxy-tetra-decanoyl-ACP + NADP+ in the cytosol. 12-methyl-3-oxo-tetra-decanoyl-ACPNADP+ oxidoreductase (EC 1.1.1.100), encoded by SAG0030_RS121535 or SAG0030_RS116115.
- 12-methyl-3-hydroxy-tetra-decanoyl-ACP → 12-methyl-trans-tetra-dec-2-enoyl-ACP + H2O in the cytosol. 12-methyl-3-hydroxy-tetra-decanoyl-ACP hydro-lyase (EC 4.2.1.59), no gene assigned.
- 12-methyl-trans-tetra-dec-2-enoyl-ACP + H+ + NADH → 12-methyl-tetra-decanoyl-ACP + NAD+ in the cytosol. 12-methyl-trans-tetra-dec-2-enoyl-ACPNAD+ oxidoreductase (A-specific) (EC 1.3.1.9), no gene assigned.
- 12-methyl-tetra-decanoyl-ACP + H+ + Malonyl-[acyl-carrier protein] → 14-methyl-3-oxo-hexa-decanoyl-ACP + acyl carrier protein + CO2 in the cytosol. 12-methyl-tetra-decanoyl-ACPmalonyl-[acyl-carrier-protein] C-acyltransferase (decarboxylating) (EC 2.3.1.41), encoded by (SAG0030_RS122885 or SAG0030_RS116120) and SAG0030_RS116095.
- 14-methyl-3-oxo-hexa-decanoyl-ACP + H+ + NADPH ⇌ 14-methyl-3-hydroxy-hexa-decanoyl-ACP + NADP+ in the cytosol. 14-methyl-3-oxo-hexa-decanoyl-ACPNADP+ oxidoreductase (EC 1.1.1.100), encoded by SAG0030_RS116115 or SAG0030_RS121535.
- 14-methyl-3-hydroxy-hexa-decanoyl-ACP → 14-methyl-trans-hexa-dec-2-enoyl-ACP + H2O in the cytosol. 14-methyl-3-hydroxy-hexa-decanoyl-ACP hydro-lyase (EC 4.2.1.59), no gene assigned.
- 14-methyl-trans-hexa-dec-2-enoyl-ACP + H+ + NADH → 14-methyl-hexa-decanoyl-ACP + NAD+ in the cytosol. 14-methyl-trans-hexa-dec-2-enoyl-ACPNAD+ oxidoreductase (A-specific) (EC 1.3.1.9), no gene assigned.
- 4-methyl-pentanoyl-ACP + H+ + Malonyl-[acyl-carrier protein] → 6-methyl-3-oxo-heptanoyl-ACP + acyl carrier protein + CO2 in the cytosol. 4-methyl-pentanoyl-ACPmalonyl-[acyl-carrier-protein] C-acyltransferase (decarboxylating) (EC 2.3.1.41), encoded by (SAG0030_RS116120 or SAG0030_RS122885) and SAG0030_RS116095.
- 6-methyl-3-oxo-heptanoyl-ACP + H+ + NADPH ⇌ 6-methyl-3-hydroxy-heptanoyl-ACP + NADP+ in the cytosol. 6-methyl-3-oxo-heptanoyl-ACPNADP+ oxidoreductase (EC 1.1.1.100), encoded by SAG0030_RS116115 or SAG0030_RS121535.
- 6-methyl-heptanoyl-ACP + H+ + Malonyl-[acyl-carrier protein] → 8-methyl-3-oxo-nonanoyl-ACP + acyl carrier protein + CO2 in the cytosol. 6-methyl-heptanoyl-ACPmalonyl-[acyl-carrier-protein] C-acyltransferase (decarboxylating) (EC 2.3.1.41), encoded by SAG0030_RS116095 and (SAG0030_RS116120 or SAG0030_RS122885).
- 8-methyl-3-oxo-nonanoyl-ACP + H+ + NADPH ⇌ 8-methyl-3-hydroxy-nonanoyl-ACP + NADP+ in the cytosol. 8-methyl-3-oxo-nonanoyl-ACPNADP+ oxidoreductase (EC 1.1.1.100), encoded by SAG0030_RS116115 or SAG0030_RS121535.
- 8-methyl-nonanoyl-ACP + H+ + Malonyl-[acyl-carrier protein] → 10-methyl-3-oxo-undecanoyl-ACP + acyl carrier protein + CO2 in the cytosol. 8-methyl-nonanoyl-ACPmalonyl-[acyl-carrier-protein] C-acyltransferase (decarboxylating) (EC 2.3.1.41), encoded by (SAG0030_RS122885 or SAG0030_RS116120) and SAG0030_RS116095.
- 10-methyl-3-oxo-undecanoyl-ACP + H+ + NADPH ⇌ 10-methyl-3-hydroxy-undecanoyl-ACP + NADP+ in the cytosol. 10-methyl-3-oxo-undecanoyl-ACPNADP+ oxidoreductase (EC 1.1.1.100), encoded by SAG0030_RS116115 or SAG0030_RS121535.
- 2-Methylprop-2-enoyl-CoA + H2O → (S)-3-Hydroxyisobutyryl-CoA in the cytosol. 3-hydroxyacyl-CoA dehydratase (3-hydroxyisobutyryl-CoA) (EC 4.2.1.17), encoded by WP_000667365.1.
- 2-methylcrotonoyl-CoA(4-) + H2O ⇌ (2S,3S)-3-hydroxy-2-methylbutanoyl-CoA(4-) in the cytosol. 2-Methylprop-2-enoyl-CoA (2-Methylbut-2-enoyl-CoA) (EC 4.2.1.17), encoded by WP_000667365.1.
- (2S,3S)-3-hydroxy-2-methylbutanoyl-CoA(4-) + NAD+ ⇌ 2-methylacetoacetyl-CoA(4-) + H+ + NADH in the cytosol. 3-hydroxyacyl-CoA dehydrogenase (2-Methylacetoacetyl-CoA) (EC 1.1.1.35), encoded by (unknown gene and SAG0030_RS118015) or SAG0030_RS118015.
- ATP + CoA + tetradecanoate (n-C14:0) → AMP + Diphosphate + Tetradecanoyl-CoA (n-C14:0CoA) in the cytosol. Fatty-Acid- Coenzyme A Ligase (Tetradecanoate) (EC 6.2.1.3), encoded by WP_000894041.1 or SAG0030_RS121415.
- ATP + CoA + Hexadecanoate (n-C16:0) → AMP + Palmitoyl-CoA (n-C16:0CoA) + Diphosphate in the cytosol. C160 Fatty Acid Activation (EC 6.2.1.3), encoded by SAG0030_RS121415 or WP_000894041.1.
- ATP + CoA + Hexadecenoate (n-C16:1) ⇌ AMP + Hexadecenoyl-CoA (n-C16:1CoA) + Diphosphate in the cytosol. Fatty-Acid- Coenzyme A Ligase (Hexadecenoate), encoded by SAG0030_RS121415 or WP_000894041.1.
- ATP + CoA + octadecanoate (n-C18:0) → AMP + Diphosphate + Stearoyl-CoA (n-C18:0CoA) in the cytosol. C180 Fatty Acid Activation (EC 6.2.1.3), encoded by SAG0030_RS121415 or WP_000894041.1.
- ATP + CoA + octadecenoate (n-C18:1) → AMP + Octadecenoyl-CoA (n-C18:1CoA) + Diphosphate in the cytosol. C181 Fatty Acid Activation (EC 6.2.1.3), encoded by SAG0030_RS121415 or WP_000894041.1.
- ATP + CoA + Fatty acid (Anteiso-C15:0) ⇌ fa4coa,Anteiso-C15:0 CoA Anteisopentadecanoyl-CoA + AMP + Diphosphate in the cytosol. fatty-acid--CoA ligase (ANTEISO15) (EC 6.2.1.3), encoded by SAG0030_RS121415 or WP_000894041.1.
- ATP + CoA + Fatty acid (Anteiso-C17:0) ⇌ fa12coa,Anteiso-C17:0 CoA Anteisoheptadecanoyl-CoA + AMP + Diphosphate in the cytosol. fatty-acid--CoA ligase (ANTEISO17) (EC 6.2.1.3), encoded by WP_000894041.1 or SAG0030_RS121415.
- ATP + CoA + Fatty acid (Iso-C14:0) ⇌ AMP + fa1coa,Iso-C14:0 CoA Isotetradecanoyl-CoA + Diphosphate in the cytosol. fatty-acid--CoA ligase (ISO14) (EC 6.2.1.3), encoded by SAG0030_RS121415 or WP_000894041.1.
- ATP + CoA + Fatty acid (Iso-C15:0) ⇌ AMP + fa3coa,Iso-C15:0 CoA Isopentadecanoyl-CoA + Diphosphate in the cytosol. fatty-acid--CoA ligase (ISO15) (EC 6.2.1.3), encoded by SAG0030_RS121415 or WP_000894041.1.
- ATP + CoA + Fatty acid (iso-C16:0) ⇌ AMP + fa6coa,Iso-C16:0 CoA Isohexadecanoyl-CoA + Diphosphate in the cytosol. fatty-acid--CoA ligase (ISO16) (EC 6.2.1.3), encoded by WP_000894041.1 or SAG0030_RS121415.
- ATP + CoA + Fatty acid (Iso-C17:0) ⇌ AMP + fa11coa, Iso-C17:0 CoA Isoheptadecanoyl-CoA + Diphosphate in the cytosol. fatty-acid--CoA ligase (ISO17) (EC 6.2.1.3), encoded by SAG0030_RS121415 or WP_000894041.1.
- Acetoacetyl-CoA + H+ + NADH ⇌ (S)-3-hydroxybutanoyl-CoA(4-) + NAD+ in the cytosol. 3-hydroxyacyl-CoA dehydrogenase (acetoacetyl-CoA) (EC 1.1.1.35), encoded by (SAG0030_RS118015 and unknown gene) or SAG0030_RS118015.
- (S)-3-hydroxybutanoyl-CoA(4-) ⇌ crotonoyl-CoA(4-) + H2O in the cytosol. 3-hydroxyacyl-CoA dehydratase (3-hydroxybutanoyl-CoA) (EC 4.2.1.17), encoded by WP_000667365.1.
- 3-Oxohexanoyl-CoA + H+ + NADH ⇌ (S)-3-Hydroxyhexanoyl-CoA + NAD+ in the cytosol. 3-hydroxyacyl-CoA dehydrogenase (3-oxohexanoyl-CoA) (EC 1.1.1.35), encoded by (unknown gene and SAG0030_RS118015) or SAG0030_RS118015.
- 3-Oxooctanoyl-CoA + H+ + NADH ⇌ (S)-3-Hydroxyoctanoyl-CoA + NAD+ in the cytosol. 3-hydroxyacyl-CoA dehydrogenase (3-oxooctanoyl-CoA) (EC 1.1.1.35), encoded by (unknown gene and SAG0030_RS118015) or SAG0030_RS118015.
- (S)-3-Hydroxyoctanoyl-CoA ⇌ H2O + trans-Oct-2-enoyl-CoA in the cytosol. 3-hydroxyacyl-CoA dehydratase (3-hydroxyoctanoyl-CoA) (EC 4.2.1.17), encoded by WP_000667365.1.
- 3-Oxodecanoyl-CoA + H+ + NADH ⇌ (S)-3-Hydroxydecanoyl-CoA + NAD+ in the cytosol. 3-hydroxyacyl-CoA dehydrogenase (3-oxodecanoyl-CoA) (EC 1.1.1.35), encoded by (SAG0030_RS118015 and unknown gene) or SAG0030_RS118015.
- (S)-3-Hydroxydecanoyl-CoA ⇌ trans-Dec-2-enoyl-CoA + H2O in the cytosol. 3-hydroxyacyl-CoA dehydratase (3-hydroxydecanoyl-CoA) (EC 4.2.1.17), encoded by WP_000667365.1.
- 3-Oxododecanoyl-CoA + H+ + NADH ⇌ (S)-3-Hydroxydodecanoyl-CoA + NAD+ in the cytosol. 3-hydroxyacyl-CoA dehydrogenase (3-oxododecanoyl-CoA) (EC 1.1.1.35), encoded by (SAG0030_RS118015 and unknown gene) or SAG0030_RS118015.
- (S)-3-Hydroxydodecanoyl-CoA ⇌ trans-Dodec-2-enoyl-CoA + H2O in the cytosol. 3-hydroxyacyl-CoA dehydratase (3-hydroxydodecanoyl-CoA) (EC 4.2.1.17), encoded by WP_000667365.1.
- 3-Oxotetradecanoyl-CoA + H+ + NADH ⇌ (S)-3-Hydroxytetradecanoyl-CoA + NAD+ in the cytosol. 3-hydroxyacyl-CoA dehydrogenase (3-oxotetradecanoyl-CoA) (EC 1.1.1.35), encoded by (unknown gene and SAG0030_RS118015) or SAG0030_RS118015.
- (S)-3-Hydroxytetradecanoyl-CoA ⇌ H2O + trans-Tetradec-2-enoyl-CoA in the cytosol. 3-hydroxyacyl-CoA dehydratase (3-hydroxytetradecanoyl-CoA) (EC 4.2.1.17), encoded by WP_000667365.1.
- 3-oxopalmitoyl-CoA(4-) + H+ + NADH ⇌ (S)-3-Hydroxyhexadecanoyl-CoA + NAD+ in the cytosol. 3-hydroxyacyl-CoA dehydrogenase (3-oxohexadecanoyl-CoA) (EC 1.1.1.35), encoded by (unknown gene and SAG0030_RS118015) or SAG0030_RS118015.
- (S)-3-Hydroxyhexadecanoyl-CoA ⇌ H2O + trans-Hexadec-2-enoyl-CoA in the cytosol. 3-hydroxyacyl-CoA dehydratase (3-hydroxyhexadecanoyl-CoA) (EC 4.2.1.17), encoded by WP_000667365.1.
- (3S)-3-Hydroxyadipyl-CoA + NAD+ → H+ + NADH + 3-Oxoadipyl-CoA in the cytosol. 3-hydroxyadipyl-CoA dehydrogenase (NADH) (EC 1.1.1.35), encoded by (SAG0030_RS118015 and unknown gene) or SAG0030_RS118015.
- Acetyl-ACP + H+ + Malonyl-[acyl-carrier protein] → acyl carrier protein + Acetoacetyl-ACP + CO2 in the cytosol. beta-ketoacyl-ACP synthase (EC 2.3.1.41), encoded by (SAG0030_RS116120 or SAG0030_RS122885) and SAG0030_RS116095.
- Acetoacetyl-ACP + H+ + NADPH ⇌ (3R)-3-Hydroxyacyl-[acyl-carrier protein] + NADP+ in the cytosol. 3-oxoacyl-[acyl-carrier-protein] reductase (n-C4:0) (EC 1.1.1.100), encoded by SAG0030_RS121535 or SAG0030_RS116115.
- (3R)-3-Hydroxyacyl-[acyl-carrier protein] → But-2-enoyl-[acyl-carrier protein] + H2O in the cytosol. 3-hydroxyacyl-[acyl-carrier-protein] dehydratase (n-C4:0) (EC 4.2.1.59), no gene assigned.
- But-2-enoyl-[acyl-carrier protein] + H+ + NADH → Butyryl-ACP (n-C4:0ACP) + NAD+ in the cytosol. enoyl-[acyl-carrier-protein] reductase (NADH) (n-C4:0) (EC 1.3.1.9), no gene assigned.
- Butyryl-ACP (n-C4:0ACP) + H+ + Malonyl-[acyl-carrier protein] → 3-Oxohexanoyl-[acyl-carrier protein] + acyl carrier protein + CO2 in the cytosol. 3-oxoacyl-[acyl-carrier-protein] synthase (n-C6:0) (EC 2.3.1.41), encoded by (SAG0030_RS116120 or SAG0030_RS122885) and SAG0030_RS116095.
- 3-Oxohexanoyl-[acyl-carrier protein] + H+ + NADPH ⇌ (R)-3-Hydroxyhexanoyl-[acyl-carrier protein] + NADP+ in the cytosol. 3-oxoacyl-[acyl-carrier-protein] reductase (n-C6:0) (EC 1.1.1.100), encoded by SAG0030_RS121535 or SAG0030_RS116115.
- (R)-3-Hydroxyhexanoyl-[acyl-carrier protein] → H2O + trans-Hex-2-enoyl-[acyl-carrier protein] in the cytosol. 3-hydroxyacyl-[acyl-carrier-protein] dehydratase (n-C6:0) (EC 4.2.1.59), no gene assigned.
- H+ + NADH + trans-Hex-2-enoyl-[acyl-carrier protein] → Hexanoyl-ACP (n-C6:0ACP) + NAD+ in the cytosol. enoyl-[acyl-carrier-protein] reductase (NADH) (n-C6:0) (EC 1.3.1.9), no gene assigned.
- H+ + Hexanoyl-ACP (n-C6:0ACP) + Malonyl-[acyl-carrier protein] → 3-Oxooctanoyl-[acyl-carrier protein] + acyl carrier protein + CO2 in the cytosol. 3-oxoacyl-[acyl-carrier-protein] synthase (n-C8:0) (EC 2.3.1.41), encoded by SAG0030_RS116095 and (SAG0030_RS116120 or SAG0030_RS122885).
- 3-Oxooctanoyl-[acyl-carrier protein] + H+ + NADPH ⇌ (R)-3-Hydroxyoctanoyl-[acyl-carrier protein] + NADP+ in the cytosol. 3-oxoacyl-[acyl-carrier-protein] reductase (n-C8:0) (EC 1.1.1.100), encoded by SAG0030_RS121535 or SAG0030_RS116115.
- (R)-3-Hydroxyoctanoyl-[acyl-carrier protein] → H2O + trans-Oct-2-enoyl-[acyl-carrier protein] in the cytosol. 3-hydroxyacyl-[acyl-carrier-protein] dehydratase (n-C8:0) (EC 4.2.1.59), no gene assigned.
- H+ + NADH + trans-Oct-2-enoyl-[acyl-carrier protein] → NAD+ + Octanoyl-ACP (n-C8:0ACP) in the cytosol. enoyl-[acyl-carrier-protein] reductase (NADH) (n-C8:0) (EC 1.3.1.9), no gene assigned.
- H+ + Malonyl-[acyl-carrier protein] + Octanoyl-ACP (n-C8:0ACP) → 3-Oxodecanoyl-[acyl-carrier protein] + acyl carrier protein + CO2 in the cytosol. 3-oxoacyl-[acyl-carrier-protein] synthase (n-C10:0) (EC 2.3.1.41), encoded by (SAG0030_RS116120 or SAG0030_RS122885) and SAG0030_RS116095.
- 3-Oxodecanoyl-[acyl-carrier protein] + H+ + NADPH ⇌ (R)-3-Hydroxydecanoyl-[acyl-carrier protein] + NADP+ in the cytosol. 3-oxoacyl-[acyl-carrier-protein] reductase (n-C10:0) (EC 1.1.1.100), encoded by SAG0030_RS116115 or SAG0030_RS121535.
- (R)-3-Hydroxydecanoyl-[acyl-carrier protein] → H2O + trans-Dec-2-enoyl-[acyl-carrier protein] in the cytosol. 3-hydroxyacyl-[acyl-carrier-protein] dehydratase (n-C10:0) (EC 4.2.1.59), no gene assigned.
- H+ + NADH + trans-Dec-2-enoyl-[acyl-carrier protein] → Decanoyl-ACP (n-C10:0ACP) + NAD+ in the cytosol. enoyl-[acyl-carrier-protein] reductase (NADH) (n-C10:0) (EC 1.3.1.9), no gene assigned.
- Decanoyl-ACP (n-C10:0ACP) + H+ + Malonyl-[acyl-carrier protein] → 3-Oxododecanoyl-[acyl-carrier protein] + acyl carrier protein + CO2 in the cytosol. 3-oxoacyl-[acyl-carrier-protein] synthase (n-C12:0) (EC 2.3.1.41), encoded by SAG0030_RS116095 and (SAG0030_RS122885 or SAG0030_RS116120).
- 3-Oxododecanoyl-[acyl-carrier protein] + H+ + NADPH ⇌ (R)-3-Hydroxydodecanoyl-[acyl-carrier protein] + NADP+ in the cytosol. 3-oxoacyl-[acyl-carrier-protein] reductase (n-C12:0) (EC 1.1.1.100), encoded by SAG0030_RS121535 or SAG0030_RS116115.
- (R)-3-Hydroxydodecanoyl-[acyl-carrier protein] → H2O + trans-Dodec-2-enoyl-[acyl-carrier protein] in the cytosol. 3-hydroxyacyl-[acyl-carrier-protein] dehydratase (n-C12:0) (EC 4.2.1.59), no gene assigned.
- H+ + NADH + trans-Dodec-2-enoyl-[acyl-carrier protein] → Dodecanoyl-ACP (n-C12:0ACP) + NAD+ in the cytosol. enoyl-[acyl-carrier-protein] reductase (NADH) (n-C12:0) (EC 1.3.1.9), no gene assigned.
- Dodecanoyl-ACP (n-C12:0ACP) + H+ + Malonyl-[acyl-carrier protein] → 3-Oxotetradecanoyl-[acyl-carrier protein] + acyl carrier protein + CO2 in the cytosol. 3-oxoacyl-[acyl-carrier-protein] synthase (n-C14:0) (EC 2.3.1.41), encoded by (SAG0030_RS122885 or SAG0030_RS116120) and SAG0030_RS116095.
- 3-Oxotetradecanoyl-[acyl-carrier protein] + H+ + NADPH ⇌ (R)-3-Hydroxytetradecanoyl-[acyl-carrier protein] + NADP+ in the cytosol. 3-oxoacyl-[acyl-carrier-protein] reductase (n-C14:0) (EC 1.1.1.100), encoded by SAG0030_RS116115 or SAG0030_RS121535.
- (R)-3-Hydroxytetradecanoyl-[acyl-carrier protein] → H2O + trans-Tetradec-2-enoyl-[acyl-carrier protein] in the cytosol. 3-hydroxyacyl-[acyl-carrier-protein] dehydratase (n-C14:0) (EC 4.2.1.59), no gene assigned.
- H+ + NADH + trans-Tetradec-2-enoyl-[acyl-carrier protein] → Myristoyl-ACP (n-C14:0ACP) + NAD+ in the cytosol. enoyl-[acyl-carrier-protein] reductase (NADH) (n-C14:0) (EC 1.3.1.9), no gene assigned.
- H+ + Malonyl-[acyl-carrier protein] + Myristoyl-ACP (n-C14:0ACP) → 3-Oxohexadecanoyl-[acyl-carrier protein] + acyl carrier protein + CO2 in the cytosol. 3-oxoacyl-[acyl-carrier-protein] synthase (n-C16:0) (EC 2.3.1.41), encoded by SAG0030_RS116095 and (SAG0030_RS122885 or SAG0030_RS116120).
- 3-Oxohexadecanoyl-[acyl-carrier protein] + H+ + NADPH ⇌ R-3-hydroxypalmitoyl-[acyl-carrier protein] + NADP+ in the cytosol. 3-oxoacyl-[acyl-carrier-protein] reductase (n-C16:0) (EC 1.1.1.100), encoded by SAG0030_RS116115 or SAG0030_RS121535.
- R-3-hydroxypalmitoyl-[acyl-carrier protein] → H2O + trans-Hexadec-2-enoyl-[acyl-carrier protein] in the cytosol. 3-hydroxyacyl-[acyl-carrier-protein] dehydratase (n-C16:0) (EC 4.2.1.59), no gene assigned.
- H+ + NADH + trans-Hexadec-2-enoyl-[acyl-carrier protein] → NAD+ + Palmitoyl-ACP (n-C16:0ACP) in the cytosol. enoyl-[acyl-carrier-protein] reductase (NADH) (n-C16:0) (EC 1.3.1.9), no gene assigned.
- H+ + Malonyl-[acyl-carrier protein] + Palmitoyl-ACP (n-C16:0ACP) → 3-Oxooctadecanoyl-[acyl-carrier protein] + acyl carrier protein + CO2 in the cytosol. 3-oxoacyl-[acyl-carrier-protein] synthase (n-C18:0) (EC 2.3.1.41), encoded by SAG0030_RS116095 and (SAG0030_RS122885 or SAG0030_RS116120).
- 3-Oxooctadecanoyl-[acyl-carrier protein] + H+ + NADPH ⇌ (R)-3-Hydroxyoctadecanoyl-[acyl-carrier protein] + NADP+ in the cytosol. 3-oxoacyl-[acyl-carrier-protein] reductase (n-C18:0) (EC 1.1.1.100), encoded by SAG0030_RS121535 or SAG0030_RS116115.
- (R)-3-Hydroxyoctadecanoyl-[acyl-carrier protein] → H2O + trans-octadec-2-enoyl-[acyl-carrier protein] in the cytosol. 3-hydroxyacyl-[acyl-carrier-protein] dehydratase (n-C18:0) (EC 4.2.1.59), no gene assigned.
- H+ + NADH + trans-octadec-2-enoyl-[acyl-carrier protein] → NAD+ + Octadecanoyl-ACP (n-C18:0ACP) in the cytosol. enoyl-[acyl-carrier-protein] reductase (NADH) (n-C18:0) (EC 1.3.1.9), no gene assigned.

Subsystem: Fatty acid synthesis